Eubacterium rectale ATCC 33656 (vivarium-collective/Rebekahs_Rotation_Project): Thiamine metabolism
Organism: Agathobacter rectalis ATCC 33656
8 reactions and 14 genes.

1. 4-amino-2-methyl-5-phosphomethylpyrimidine synthetase (AMPMS2)
   5-amino-1-(5-phospho-D-ribosyl)imidazole + H2O + NAD+ -> 4-Amino-2-methyl-5-phosphomethylpyrimidine + 2 Formate + 3 H+ + NADH  (cytoplasm)
   Genes: 515619.16.peg.2456

2. phosphomethylpyrimidine kinase (PMPK), EC 2.7.4.7
   4-Amino-2-methyl-5-phosphomethylpyrimidine + ATP -> 2-Methyl-4-amino-5-hydroxymethylpyrimidine diphosphate + ADP  (cytoplasm)
   Genes: 515619.16.peg.2455

3. thiamine-phosphate diphosphorylase (TMPPP), EC 2.5.1.3
   2-Methyl-4-amino-5-hydroxymethylpyrimidine diphosphate + 4-Methyl-5-(2-phosphoethyl)-thiazole + H+ -> Diphosphate + Thiamin monophosphate  (cytoplasm)
   Genes: 515619.16.peg.207 or 515619.16.peg.2306

4. thiamine-phosphate kinase (TMPK), EC 2.7.4.16
   ATP + Thiamin monophosphate -> ADP + Thiamine diphosphate  (cytoplasm)
   Genes: 515619.16.peg.2741

5. hydroxyethylthiazole kinase (HETZK), EC 2.7.1.50
   4-Methyl-5-(2-hydroxyethyl)-thiazole + ATP -> 4-Methyl-5-(2-phosphoethyl)-thiazole + ADP + H+  (cytoplasm)
   Genes: 515619.16.peg.2307

6. hydroxymethylpyrimidine kinase (ATP) (HMPK1), EC 2.7.1.49
   4-Amino-5-hydroxymethyl-2-methylpyrimidine + ATP -> 4-Amino-2-methyl-5-phosphomethylpyrimidine + ADP + H+  (cytoplasm)
   Genes: 515619.16.peg.2455

7. thiazole phosphate synthesis (THZPSN)
   ATP + L-cysteine + 1-deoxy-D-xylulose 5-phosphate + L-tyrosine -> 4-Hydroxy-benzyl alcohol + 4-Methyl-5-(2-phosphoethyl)-thiazole + L-alanine + AMP + CO2 + H2O + H+ + Diphosphate  (cytoplasm)
   Genes: 515619.16.peg.809 and 515619.16.peg.209 and (515619.16.peg.2880 or 515619.16.peg.282 or 515619.16.peg.1735) and (515619.16.peg.208 or 515619.16.peg.218)

8. Thiamin Pyrophosphokinase (Ec 2.7.6.2) (TMDPK)
   ATP + Thiamin -> AMP + H+ + Thiamine diphosphate  (cytoplasm)
   Genes: 515619.16.peg.2135
   KEGG R00619

Genes: 515619.16.peg.2456, 515619.16.peg.2307, 515619.16.peg.2455, 515619.16.peg.809, 515619.16.peg.209, 515619.16.peg.2880, 515619.16.peg.282, 515619.16.peg.1735, 515619.16.peg.208, 515619.16.peg.218, 515619.16.peg.2135, 515619.16.peg.2741, 515619.16.peg.207, 515619.16.peg.2306